De Novo Triacylglycerol Biosynthesis TG(16:0/20:3(8Z,11Z,14Z)/20:4(5Z,8Z,11Z,14Z)) (SMP0065382, PW066392)

Organism: Mus musculus
Category: Metabolic

Description
A triglyceride (TG, triacylglycerol, TAG, or triacylglyceride) is an ester derived from glycerol and three fatty acids. Triglycerides are the main constituents of body fat in humans and other animals, as well as vegetable fat. They are also present in the blood to enable the bidirectional transference of adipose fat and blood glucose from the liver, and are a major component of human skin oils (Wikipedia). De novo biosynthesis of triglycerides is also known as the phosphatidic acid pathway, and it is mainly associated with the liver and adipose tissue. All membrane-localized enzymes are coloured dark green in the image. First, dihydroxyacetone phosphate (or glycerone phosphate) from glycolysis is used by the cytosolic enzyme glycerol-3-phosphate dehydrogenase [NAD(+)] to synthesize sn-glycerol 3-phosphate. Second, the mitochondrial outer membrane enzyme glycerol-3-phosphate acyltransferase esterifies an acyl-group to the sn-1 position of sn-glycerol 3-phosphate to form 1-acyl-sn-glycerol 3-phosphate (lysophosphatidic acid or LPA). The next three steps are localized to the endoplasmic reticulum membrane. The enzyme 1-acyl-sn-glycerol-3-phosphate acyltransferase converts LPA into phosphatidic acid (1,2-diacyl-sn-glycerol 3-phosphate) by esterifying an acyl-group to the sn-2 position of the glycerol backbone. Next, magnesium-dependent phosphatidate phosphatase catalyzes the conversion of phosphatidic acid into diacylglycerol. Last, the enzyme diacylglycerol O-acyltransferase synthesizes triacylglycerol from diacylglycerol and a fatty acyl-CoA.

Reactions
1. NADH + Dihydroxyacetone phosphate + Hydrogen Ion => NAD + Glycerol 3-phosphate; catalyst: Glycerol-3-phosphate dehydrogenase [NAD(+)], cytoplasmic (Gpd1)
2. Palmityl-CoA + Glycerol 3-phosphate => Coenzyme A + LPA(16:0/0:0); catalyst: Glycerol-3-phosphate acyltransferase 1, mitochondrial (Gpam)
3. Transport: LPA(16:0/0:0) [Mitochondrial Outer Membrane] => LPA(16:0/0:0) [Endoplasmic Reticulum Membrane]
4. Dihomo-gamma-Linolenoyl-CoA + LPA(16:0/0:0) => Coenzyme A + PA(16:0/20:3(8Z,11Z,14Z)); catalyst: 1-acyl-sn-glycerol-3-phosphate acyltransferase beta (Agpat2)
5. Water + PA(16:0/20:3(8Z,11Z,14Z)) => DG(16:0/20:3(8Z,11Z,14Z)/0:0) + Phosphate; catalyst: Phosphatidate phosphatase LPIN1 (Lpin1)
6. Arachidonyl-CoA + DG(16:0/20:3(8Z,11Z,14Z)/0:0) => Coenzyme A + TG(16:0/20:3(8Z,11Z,14Z)/20:4(5Z,8Z,11Z,14Z)); catalyst: Diacylglycerol O-acyltransferase 1 (Dgat1)

Linked pathways
Glycolysis via Dihydroxyacetone phosphate

Proteins
Diacylglycerol O-acyltransferase 1 (Dgat1, Q9Z2A7); Glycerol-3-phosphate acyltransferase 1, mitochondrial (Gpam, Q61586); Phosphatidate phosphatase LPIN1 (Lpin1, Q91ZP3); 1-acyl-sn-glycerol-3-phosphate acyltransferase beta (Agpat2, Q8K3K7); Glycerol-3-phosphate dehydrogenase [NAD(+)], cytoplasmic (Gpd1, P13707)

Metabolites
Arachidonyl-CoA; Coenzyme A; DG(16:0/20:3(8Z,11Z,14Z)/0:0); Dihomo-gamma-Linolenoyl-CoA; Dihydroxyacetone phosphate; Glycerol 3-phosphate; Hydrogen Ion; LPA(16:0/0:0); NAD; NADH; PA(16:0/20:3(8Z,11Z,14Z)); Palmityl-CoA; Phosphate; TG(16:0/20:3(8Z,11Z,14Z)/20:4(5Z,8Z,11Z,14Z)); Water